Cardiolipin Biosynthesis CL(a-13:0/a-25:0/a-21:0/i-21:0) (SMP0045021, PW045925)

Organism: Homo sapiens
Category: Disease

Description:
Cardiolipin (CL) is an important component of the inner mitochondrial membrane where it constitutes about 20% of the total lipid composition. It is essential for the optimal function of numerous enzymes that are involved in mitochondrial energy metabolism. (Wikipedia) Cardiolipin biosynthesis occurs mainly in the mitochondria, but there also exists an alternative synthesis route for CDP-diacylglycerol that takes place in the endoplasmic reticulum. This second route may supplement this pathway. All membrane-localized enzymes are coloured dark green in the image. First, dihydroxyacetone phosphate (or glycerone phosphate) from glycolysis is used by the cytosolic enzyme glycerol-3-phosphate dehydrogenase [NAD(+)] to synthesize sn-glycerol 3-phosphate. Second, the mitochondrial outer membrane enzyme glycerol-3-phosphate acyltransferase esterifies an acyl-group to the sn-1 position of sn-glycerol 3-phosphate to form 1-acyl-sn-glycerol 3-phosphate (lysophosphatidic acid or LPA). Third, the enzyme 1-acyl-sn-glycerol-3-phosphate acyltransferase converts LPA into phosphatidic acid (PA or 1,2-diacyl-sn-glycerol 3-phosphate) by esterifying an acyl-group to the sn-2 position of the glycerol backbone. PA is then transferred to the inner mitochondrial membrane to continue cardiolipin synthesis. Fourth, magnesium-dependent phosphatidate cytidylyltransferase catalyzes the conversion of PA into CDP-diacylglycerol. Fifth, CDP-diacylglycerol--glycerol-3-phosphate 3-phosphatidyltransferase synthesizes phosphatidylglycerophosphate (PGP). Sixth, phosphatidylglycerophosphatase and protein-tyrosine phosphatase dephosphorylates PGP to form phosphatidylglycerol (PG). Last, cardiolipin synthase catalyzes the synthesis of cardiolipin by transferring a phosphatidyl group from a second CDP-diacylglycerol to PG. It requires a divalent metal cation cofactor. Newly synthesized cardiolipins undergo remodeling, a process carried out by the enzyme tafazzin. A mutated tafazzin gene disrupts this post-synthetic remodeling and causes Barth syndrome (BTHS), an X-linked human disease (PMID: 16973164). BTHS patients seem to lack acyl specificity and consequently, many potential cardiolipin species can exist (PMID: 16226238).

Proteins:
Phosphatidate cytidylyltransferase 2 (CDS2, O95674); Cardiolipin synthase (CRLS1, Q9UJA2); CDP-diacylglycerol--glycerol-3-phosphate 3-phosphatidyltransferase, mitochondrial (PGS1, Q32NB8); Glycerol-3-phosphate acyltransferase 1, mitochondrial (GPAM, Q9HCL2); Glycerol-3-phosphate dehydrogenase [NAD(+)], cytoplasmic (GPD1, P21695); Phosphatidylglycerophosphatase and protein-tyrosine phosphatase 1 (PTPMT1, Q8WUK0); 1-acyl-sn-glycerol-3-phosphate acyltransferase epsilon (AGPAT5, Q9NUQ2)

Metabolites:
Anteisopentacosanoyl-CoA; Anteisotridecanoyl-CoA; CDP-DG(a-13:0/a-25:0); CDP-DG(a-21:0/i-21:0); CL(a-13:0/a-25:0/a-21:0/i-21:0); Coenzyme A; Cytidine monophosphate; Cytidine triphosphate; Dihydroxyacetone phosphate; Glycerol 3-phosphate; Hydrogen Ion; LPA(a-13:0/0:0); NAD; NADH; PA(a-13:0/a-25:0); PG(a-13:0/a-25:0); PGP(a-13:0/a-25:0); Phosphate; Pyrophosphate; Water

Steps:
1. NADH + Dihydroxyacetone phosphate + Hydrogen Ion => NAD + Glycerol 3-phosphate; catalyst: Glycerol-3-phosphate dehydrogenase [NAD(+)], cytoplasmic (GPD1)
2. Anteisotridecanoyl-CoA + Glycerol 3-phosphate => Coenzyme A + LPA(a-13:0/0:0); catalyst: Glycerol-3-phosphate acyltransferase 1, mitochondrial (GPAM)
3. Anteisopentacosanoyl-CoA + LPA(a-13:0/0:0) => Coenzyme A + PA(a-13:0/a-25:0); catalyst: 1-acyl-sn-glycerol-3-phosphate acyltransferase epsilon (AGPAT5)
4. Cytidine triphosphate + PA(a-13:0/a-25:0) => CDP-DG(a-13:0/a-25:0) + Pyrophosphate; catalyst: Phosphatidate cytidylyltransferase 2 (CDS2); EC 2.7.7.41
5. CDP-DG(a-13:0/a-25:0) + Glycerol 3-phosphate => PGP(a-13:0/a-25:0) + Cytidine monophosphate; catalyst: CDP-diacylglycerol--glycerol-3-phosphate 3-phosphatidyltransferase, mitochondrial (PGS1); EC 2.7.8.5
6. PGP(a-13:0/a-25:0) + Water => PG(a-13:0/a-25:0) + Phosphate; catalyst: Phosphatidylglycerophosphatase and protein-tyrosine phosphatase 1 (PTPMT1)
7. CDP-DG(a-21:0/i-21:0) + PG(a-13:0/a-25:0) => Cytidine monophosphate + CL(a-13:0/a-25:0/a-21:0/i-21:0); catalyst: Cardiolipin synthase (CRLS1)

Linked pathways:
Glycolysis via Dihydroxyacetone phosphate

References:
PMID 16678169, PMID 21173190, PMID 22409430, PMID 18238778, PMID 16460752, PMID 24549054, PMID 7772607, PMID 14702039, PMID 17974005